One subsystem of SRR9220216.asm1 (Gibbons-Lab/2021_microbiome_course_data), a genome-scale metabolic model of an organism or community that the file does not name: 14 reactions and 2 genes.
The model file names no subsystems; reactions are grouped by the subsystem or pathway that their identifiers have in BiGG, VMH, KEGG or MetaCyc, so a group may be only a fragment of its pathway.

1. 1 Pyrroline 2 carboxylate cyclation
   5-Amino-2-oxopentanoate <-> 1-Pyrroline-2-carboxylate + H2O + H+  (cytosol)
   Genes: none (spontaneous)

2. Aminopeptidase  Ala His
   L alaninylhistidine + H2O -> L-Alanine + L-Histidine  (cytosol)
   Genes: k141_16_24 or k141_183_9

3. Aminopeptidase  Ala Leu
   L alaninylleucine + H2O -> L-Alanine + L-Leucine  (cytosol)
   Genes: k141_16_24 or k141_183_9

4. Hydrolysis of Leucylleucine in the small intestine for cellular uptake, EC 3.4.13
   H2O + Leucylleucine <-> 2 L-Leucine  (cytosol)
   Genes: k141_16_24 or k141_183_9

5. Aminopeptidase  Ala Thr
   L alaninylthreonine + H2O -> L-Alanine + L-Threonine  (cytosol)
   Genes: k141_16_24 or k141_183_9

6. Aminopeptidase  Ala Trp
   L alaninyltryptophan + H2O -> L-Alanine + L-Tryptophan  (cytosol)
   Genes: k141_16_24 or k141_183_9

7. Aminopeptidase  Gly Gln
   L glycinylglutamine + H2O -> L-Glutamine + Glycine  (cytosol)
   Genes: k141_16_24 or k141_183_9

8. Aminopeptidase  Gly Glu
   L glycinylglutamate + H2O -> L-Glutamate + Glycine  (cytosol)
   Genes: k141_16_24 or k141_183_9

9. Aminopeptidase  Gly Met
   L Glycinylmethionine + H2O -> Glycine + L-Methionine  (cytosol)
   Genes: k141_16_24 or k141_183_9

10. Aminopeptidase  Gly Ser
   L glycinylserine + H2O -> Glycine + L-Serine  (cytosol)
   Genes: k141_16_24 or k141_183_9

11. Aminopeptidase  His Gly
   H2O + L histidinylglycine -> Glycine + L-Histidine  (cytosol)
   Genes: k141_16_24 or k141_183_9

12. Aminopeptidase  His His
   H2O + L histidinylhistidine -> 2 L-Histidine  (cytosol)
   Genes: k141_16_24 or k141_183_9

13. Hydrolysis of glycylycine for uptake
   Glycylglycine + H2O -> 2 Glycine  (cytosol)
   Genes: k141_16_24 or k141_183_9

14. Hydrolysis of glycylphenylalanine, EC 3.4.11.2
   Glycylphenylalanine + H2O -> Glycine + L-Phenylalanine  (cytosol)
   Genes: k141_16_24 or k141_183_9

Genes: k141_16_24, k141_183_9

Subsystem: Alternate Carbon and Nitrogen source, Dipeptide Metabolism